Transport, periplasmatic in Klebsiella pneumoniae subsp pneumoniae 12 3578 (part 1 of 3)
Subsystem of AGORA2 Klebsiella pneumoniae subsp pneumoniae 12 3578, a genome-scale metabolic model of Klebsiella pneumoniae subsp pneumoniae 12 3578, version 2.01. It holds 495 reactions.
Reactions are grouped by the subsystem they have in other AGORA2 strains.

reaction | equation | compartment | EC | gene rule | PMID
(S)-propane-1,2-diol diffusion extracellular to periplasm | (S)-propane-1,2-diol [extracellular] ⇌ (S)-propane-1,2-diol [periplasm] | several | - | - | -
S-Propane-1,2-diol facilitated transport, periplasmatic | (S)-propane-1,2-diol [periplasm] ⇌ (S)-propane-1,2-diol [cytoplasm] | several | - | - | -
Propane-1,3-diol diffusion extracellular to periplasm | Propane-1,3-diol [extracellular] ⇌ Propane-1,3-diol [periplasm] | several | - | - | -
1,3-propanediol transporter via diffusion, periplasmatic | Propane-1,3-diol [periplasm] ⇌ Propane-1,3-diol [cytoplasm] | several | - | - | -
1,5-Diaminopentane diffusion extracellular to periplasm | 1,5-Diaminopentane [extracellular] ⇌ 1,5-Diaminopentane [periplasm] | several | - | - | -
Lysine/Cadaverine antiporter, periplasmatic | 1,5-Diaminopentane [cytoplasm] + proton [periplasm] + L-lysine [periplasm] ⇌ 1,5-Diaminopentane [periplasm] + proton [cytoplasm] + L-lysine [cytoplasm] | several | - | - | -
L-lysine reversible transport via proton symport, periplasmatic | proton [periplasm] + L-lysine [periplasm] ⇌ proton [cytoplasm] + L-lysine [cytoplasm] | several | - | - | -
L-lysine transport out via proton antiport (cytoplasm to extracellular), periplasmatic | proton [periplasm] + L-lysine [cytoplasm] → proton [cytoplasm] + L-lysine [periplasm] | several | - | - | -
L-lysine diffusion extracellular to periplasm | L-lysine [extracellular] ⇌ L-lysine [periplasm] | several | - | - | -
1,5-Diaminopentane (cadaverine) export, periplasmatic | 1,5-Diaminopentane [cytoplasm] → 1,5-Diaminopentane [periplasm] | several | - | - | -
2-Demethylmenaquinone 8 diffusion extracellular to periplasm | 2-Demethylmenaquinone 8 [extracellular] ⇌ 2-Demethylmenaquinone 8 [periplasm] | several | - | - | -
2-Demethylmenaquinone 8 uptake via ABC transporter, periplasmatic | 2-Demethylmenaquinone 8 [periplasm] + ATP [cytoplasm] + Water [cytoplasm] → 2-Demethylmenaquinone 8 [cytoplasm] + ADP [cytoplasm] + proton [cytoplasm] + hydrogenphosphate [cytoplasm] | several | - | - | -
2-Hydroxyphenylacetate diffusion extracellular to periplasm | 2-Hydroxyphenylacetate [extracellular] ⇌ 2-Hydroxyphenylacetate [periplasm] | several | - | - | -
2-Hydroxyphenylacetate transport in via proton symport reversible, periplasmatic | 2-Hydroxyphenylacetate [periplasm] + proton [periplasm] ⇌ 2-Hydroxyphenylacetate [cytoplasm] + proton [cytoplasm] | several | - | - | -
(3,4-dihydroxyphenyl)acetate diffusion extracellular to periplasm | (3,4-dihydroxyphenyl)acetate [extracellular] ⇌ (3,4-dihydroxyphenyl)acetate [periplasm] | several | - | - | -
(3,4-dihydroxyphenyl)acetate transport in via proton symport reversible, periplasmatic | (3,4-dihydroxyphenyl)acetate [periplasm] + proton [periplasm] ⇌ (3,4-dihydroxyphenyl)acetate [cytoplasm] + proton [cytoplasm] | several | - | - | -
L-dopa diffusion extracellular to periplasm | L-dopa [extracellular] ⇌ L-dopa [periplasm] | several | - | - | -
L-Dopa/Dopamine antiport, periplasmatic | L-dopa [periplasm] + Dopamine [cytoplasm] ⇌ L-dopa [cytoplasm] + Dopamine [periplasm] | several | - | - | -
Dopamine diffusion extracellular to periplasm | Dopamine [extracellular] ⇌ Dopamine [periplasm] | several | - | - | -
3-Hydroxyphenylacetate diffusion extracellular to periplasm | 3-Hydroxyphenylacetate [extracellular] ⇌ 3-Hydroxyphenylacetate [periplasm] | several | - | - | -
3-Hydroxyphenylacetate transport in via proton symport reversible, periplasmatic | 3-Hydroxyphenylacetate [periplasm] + proton [periplasm] ⇌ 3-Hydroxyphenylacetate [cytoplasm] + proton [cytoplasm] | several | - | - | -
4-Aminobutanoate diffusion extracellular to periplasm | 4-Aminobutanoate [extracellular] ⇌ 4-Aminobutanoate [periplasm] | several | - | - | -
Transport of 4-Aminobutyrate  via Proton Symport, Reversible, periplasmatic | 4-Aminobutanoate [periplasm] + proton [periplasm] ⇌ 4-Aminobutanoate [cytoplasm] + proton [cytoplasm] | several | - | - | -
(4-hydroxyphenyl)acetaldehyde diffusion extracellular to periplasm | (4-hydroxyphenyl)acetaldehyde [extracellular] ⇌ (4-hydroxyphenyl)acetaldehyde [periplasm] | several | - | - | -
(4-hydroxyphenyl)acetaldehyde transport in via proton symport reversible, periplasmatic | (4-hydroxyphenyl)acetaldehyde [periplasm] + proton [periplasm] ⇌ (4-hydroxyphenyl)acetaldehyde [cytoplasm] + proton [cytoplasm] | several | - | - | -
5-aminosalicylic acid (Mesalamine) diffusion extracellular to periplasm | 5-Aminosalicylic Acid (Mesalamine) [extracellular] ⇌ 5-Aminosalicylic Acid (Mesalamine) [periplasm] | several | - | - | -
5-aminosalicylic acid permease, periplasmatic | 5-Aminosalicylic Acid (Mesalamine) [periplasm] ⇌ 5-Aminosalicylic Acid (Mesalamine) [cytoplasm] | several | - | - | -
5-Fluorouracil diffusion extracellular to periplasm | 5-Fluorouracil [extracellular] ⇌ 5-Fluorouracil [periplasm] | several | - | - | -
5-Fluorouracil transport via Faciliated Diffusion, periplasmatic | 5-Fluorouracil [periplasm] ⇌ 5-Fluorouracil [cytoplasm] | several | - | - | -
7-Aminoclonazepam diffusion extracellular to periplasm | 7-Aminoclonazepam [extracellular] ⇌ 7-Aminoclonazepam [periplasm] | several | - | - | -
L-arabinitol diffusion extracellular to periplasm | L-arabinitol [extracellular] ⇌ L-arabinitol [periplasm] | several | - | - | -
L-Arabitol Transport in via Proton Symporter, periplasmatic | L-arabinitol [periplasm] + proton [periplasm] ⇌ L-arabinitol [cytoplasm] + proton [cytoplasm] | several | - | - | -
N-Acetyl-5-Aminosalicylic Acid permease, periplasmatic | N-Acetyl-5-Aminosalicylic Acid [cytoplasm] ⇌ N-Acetyl-5-Aminosalicylic Acid [periplasm] | several | - | - | -
N-Acetyl-5-Aminosalicylic Acid diffusion extracellular to periplasm | N-Acetyl-5-Aminosalicylic Acid [extracellular] ⇌ N-Acetyl-5-Aminosalicylic Acid [periplasm] | several | - | - | -
acetaldehyde diffusion extracellular to periplasm | Acetaldehyde [extracellular] ⇌ Acetaldehyde [periplasm] | several | - | - | -
Acetaldehyde Reversible Transport, periplasmatic | Acetaldehyde [periplasm] ⇌ Acetaldehyde [cytoplasm] | several | - | - | -
N-acetyl-D-glucosamine diffusion extracellular to periplasm | N-acetyl-D-glucosamine [extracellular] ⇌ N-acetyl-D-glucosamine [periplasm] | several | - | - | -
N-Acetyl-D-glucosamine transport via PEP:Pyr PTS, periplasmatic | N-acetyl-D-glucosamine [periplasm] + Phosphoenolpyruvate [cytoplasm] → N-acetyl-D-glucosamine 6-phosphate(2-) [cytoplasm] + Pyruvate [cytoplasm] | several | - | - | -
N-Acetylisoniazid permease, periplasmatic | N-Acetylisoniazid [cytoplasm] ⇌ N-Acetylisoniazid [periplasm] | several | - | - | -
N-Acetylisoniazid diffusion extracellular to periplasm | N-Acetylisoniazid [extracellular] ⇌ N-Acetylisoniazid [periplasm] | several | - | - | -
(R)-Acetoin diffusion extracellular to periplasm | (R)-Acetoin [extracellular] ⇌ (R)-Acetoin [periplasm] | several | - | - | -
R acetoin diffusion, periplasmatic | (R)-Acetoin [periplasm] ⇌ (R)-Acetoin [cytoplasm] | several | - | - | -
acetate diffusion extracellular to periplasm | Acetate [extracellular] ⇌ Acetate [periplasm] | several | - | - | -
acetate transporter, periplasmatic | Acetate [periplasm] ⇌ Acetate [cytoplasm] | several | - | - | -
Adenosine diffusion extracellular to periplasm | Adenosine [extracellular] ⇌ Adenosine [periplasm] | several | - | - | -
Adenosine Transport Cnt3, periplasmatic | Adenosine [periplasm] + proton [periplasm] ⇌ Adenosine [cytoplasm] + proton [cytoplasm] | several | - | - | -
Adenosylcobalamin diffusion extracellular to periplasm | Adenosylcobalamin [extracellular] ⇌ Adenosylcobalamin [periplasm] | several | - | - | -
Adenosylcobalamin transport via ABC system, periplasmatic | Adenosylcobalamin [periplasm] + ATP [cytoplasm] + Water [cytoplasm] → Adenosylcobalamin [cytoplasm] + ADP [cytoplasm] + proton [cytoplasm] + hydrogenphosphate [cytoplasm] | several | - | - | -
Release of B12 by SIMPle Diffusion, periplasmatic | Adenosylcobalamin [cytoplasm] → Adenosylcobalamin [periplasm] | several | - | - | -
2-Oxoglutarate diffusion extracellular to periplasm | 2-Oxoglutarate [extracellular] ⇌ 2-Oxoglutarate [periplasm] | several | - | - | -
2-oxoglutarate reversible transport via symport, periplasmatic | 2-Oxoglutarate [periplasm] + proton [periplasm] ⇌ 2-Oxoglutarate [cytoplasm] + proton [cytoplasm] | several | - | - | -
L-alanyl-L-aspartate diffusion extracellular to periplasm | L-alanyl-L-aspartate [extracellular] ⇌ L-alanyl-L-aspartate [periplasm] | several | - | - | -
L-alanyl-L-aspartate transport via ABC system, periplasmatic | L-alanyl-L-aspartate [periplasm] + ATP [cytoplasm] + Water [cytoplasm] → ADP [cytoplasm] + L-alanyl-L-aspartate [cytoplasm] + proton [cytoplasm] + hydrogenphosphate [cytoplasm] | several | - | - | -
L-alanyl-L-glutamine diffusion extracellular to periplasm | L-alanyl-L-glutamine [extracellular] ⇌ L-alanyl-L-glutamine [periplasm] | several | - | - | -
L-alanyl-L-glutamine transport via ABC system, periplasmatic | L-alanyl-L-glutamine [periplasm] + ATP [cytoplasm] + Water [cytoplasm] → ADP [cytoplasm] + L-alanyl-L-glutamine [cytoplasm] + proton [cytoplasm] + hydrogenphosphate [cytoplasm] | several | - | - | -
L-alanyl-L-glutamate diffusion extracellular to periplasm | L-alanyl-L-glutamate [extracellular] ⇌ L-alanyl-L-glutamate [periplasm] | several | - | - | -
L-alanyl-L-glutamate transport via ABC system, periplasmatic | L-alanyl-L-glutamate [periplasm] + ATP [cytoplasm] + Water [cytoplasm] → ADP [cytoplasm] + L-alanyl-L-glutamate [cytoplasm] + proton [cytoplasm] + hydrogenphosphate [cytoplasm] | several | - | - | -
L-alanylglycine diffusion extracellular to periplasm | L-alanylglycine [extracellular] ⇌ L-alanylglycine [periplasm] | several | - | - | -
L-alanylglycine transport via ABC system, periplasmatic | L-alanylglycine [periplasm] + ATP [cytoplasm] + Water [cytoplasm] → ADP [cytoplasm] + L-alanylglycine [cytoplasm] + proton [cytoplasm] + hydrogenphosphate [cytoplasm] | several | - | - | -
L-alanyl-L-histidine diffusion extracellular to periplasm | L-alanyl-L-histidine [extracellular] ⇌ L-alanyl-L-histidine [periplasm] | several | - | - | -
L-alanyl-L-histidine transport via ABC system, periplasmatic | L-alanyl-L-histidine [periplasm] + ATP [cytoplasm] + Water [cytoplasm] → ADP [cytoplasm] + L-alanyl-L-histidine [cytoplasm] + proton [cytoplasm] + hydrogenphosphate [cytoplasm] | several | - | - | -
L-alanyl-L-leucine diffusion extracellular to periplasm | L-alanyl-L-leucine [extracellular] ⇌ L-alanyl-L-leucine [periplasm] | several | - | - | -
L-alanyl-L-leucine transport via ABC system, periplasmatic | L-alanyl-L-leucine [periplasm] + ATP [cytoplasm] + Water [cytoplasm] → ADP [cytoplasm] + L-alanyl-L-leucine [cytoplasm] + proton [cytoplasm] + hydrogenphosphate [cytoplasm] | several | - | - | -
L-alanyl-L-threonine diffusion extracellular to periplasm | L-alanyl-L-threonine [extracellular] ⇌ L-alanyl-L-threonine [periplasm] | several | - | - | -
L-alanyl-L-threonine transport via ABC system, periplasmatic | L-alanyl-L-threonine [periplasm] + ATP [cytoplasm] + Water [cytoplasm] → ADP [cytoplasm] + L-alanyl-L-threonine [cytoplasm] + proton [cytoplasm] + hydrogenphosphate [cytoplasm] | several | - | - | -
D-alanine diffusion extracellular to periplasm | D-alanine [extracellular] ⇌ D-alanine [periplasm] | several | - | - | -
D-Alanine Transport via Proton Symport, periplasmatic | D-alanine [periplasm] + proton [periplasm] ⇌ D-alanine [cytoplasm] + proton [cytoplasm] | several | - | - | -
L-alanine diffusion extracellular to periplasm | L-alanine [extracellular] ⇌ L-alanine [periplasm] | several | - | - | -
Transport of Alanine via Pat4, periplasmatic | L-alanine [periplasm] ⇌ L-alanine [cytoplasm] | several | - | - | -
L-alanine transport in via proton symport, periplasmatic | L-alanine [periplasm] + proton [periplasm] → L-alanine [cytoplasm] + proton [cytoplasm] | several | - | - | -
Allantoin diffusion extracellular to periplasm | Allantoin [extracellular] ⇌ Allantoin [periplasm] | several | - | - | -
Allatoin transport in via proton symport, periplasmatic | Allantoin [periplasm] + proton [periplasm] ⇌ Allantoin [cytoplasm] + proton [cytoplasm] | several | - | - | -
7-Amino Nitrozepam diffusion extracellular to periplasm | 7-Amino Nitrozepam [extracellular] ⇌ 7-Amino Nitrozepam [periplasm] | several | - | - | -
Arabinotriose diffusion extracellular to periplasm | Arabinotriose [extracellular] ⇌ Arabinotriose [periplasm] | several | - | - | -
L-arabinose diffusion extracellular to periplasm | L-arabinose [extracellular] ⇌ L-arabinose [periplasm] | several | - | - | -
L-arabinose transport via ABC system, periplasmatic | L-arabinose [periplasm] + ATP [cytoplasm] + Water [cytoplasm] → ADP [cytoplasm] + L-arabinose [cytoplasm] + proton [cytoplasm] + hydrogenphosphate [cytoplasm] | several | 3.6.3.17 | - | -
Arbutin diffusion extracellular to periplasm | Arbutin [extracellular] ⇌ Arbutin [periplasm] | several | - | - | -
arbutin transport via PEP:Pyr PTS, periplasmatic | Arbutin [periplasm] + Phosphoenolpyruvate [cytoplasm] → Arbutin 6-phosphate [cytoplasm] + Pyruvate [cytoplasm] | several | - | - | -
L-arginine diffusion extracellular to periplasm | L-arginine [extracellular] ⇌ L-arginine [periplasm] | several | - | - | -
Y+Lat2 Utilized Transport, periplasmatic | L-arginine [periplasm] + Ornithine [cytoplasm] ⇌ L-arginine [cytoplasm] + Ornithine [periplasm] | several | - | - | -
ornithine transport via ABC system, periplasmatic | ATP [cytoplasm] + Water [cytoplasm] + Ornithine [periplasm] → ADP [cytoplasm] + proton [cytoplasm] + Ornithine [cytoplasm] + hydrogenphosphate [cytoplasm] | several | 3.6.3.21 | - | -
Ornithine diffusion extracellular to periplasm | Ornithine [extracellular] ⇌ Ornithine [periplasm] | several | - | - | -
arsenite diffusion extracellular to periplasm | arsenite [extracellular] ⇌ arsenite [periplasm] | several | - | - | -
arsenite transport via diffusion, periplasmatic | arsenite [periplasm] ⇌ arsenite [cytoplasm] | several | - | - | -
arsenate diffusion extracellular to periplasm | arsenate [extracellular] ⇌ arsenate [periplasm] | several | - | - | -
Arsenate transport via permease, periplasmatic | arsenate [periplasm] ⇌ arsenate [cytoplasm] | several | - | - | -
L-aspartate diffusion extracellular to periplasm | L-aspartate [extracellular] ⇌ L-aspartate [periplasm] | several | - | - | -
L-aspartate transport via ABC system, periplasmatic | L-aspartate [periplasm] + ATP [cytoplasm] + Water [cytoplasm] → ADP [cytoplasm] + L-aspartate [cytoplasm] + proton [cytoplasm] + hydrogenphosphate [cytoplasm] | several | 3.6.3.21 | - | -
Aspartate transport via proton symport (2 H) irreversible, periplasmatic | L-aspartate [periplasm] + 2 proton [periplasm] → L-aspartate [cytoplasm] + 2 proton [cytoplasm] | several | - | - | -
L-asparate transport via proton symport (3 H), periplasmatic | L-aspartate [periplasm] + 3 proton [periplasm] → L-aspartate [cytoplasm] + 3 proton [cytoplasm] | several | - | - | -
(R)-3-hydroxybutyrate diffusion extracellular to periplasm | (R)-3-hydroxybutyrate [extracellular] ⇌ (R)-3-hydroxybutyrate [periplasm] | several | - | - | -
Transport of (R)-3-hydroxybutanoate [extraorganism-cytosol](passive), periplasmatic | (R)-3-hydroxybutyrate [periplasm] ⇌ (R)-3-hydroxybutyrate [cytoplasm] | several | - | - | -
N(alpha)-Benzyloxycarbonyl-L-leucine transport via proton symport, periplasmatic | N(alpha)-Benzyloxycarbonyl-L-leucine [periplasm] + proton [periplasm] ⇌ N(alpha)-Benzyloxycarbonyl-L-leucine [cytoplasm] + proton [cytoplasm] | several | - | - | -
R 2 3 Butanediol diffusion extracellular to periplasm | R R 2 3 Butanediol [extracellular] ⇌ R R 2 3 Butanediol [periplasm] | several | - | - | -
R R butanediol transport inout via diffusion reversible, periplasmatic | R R 2 3 Butanediol [cytoplasm] ⇌ R R 2 3 Butanediol [periplasm] | several | - | - | -
butanesulfonate diffusion extracellular to periplasm | butanesulfonate [extracellular] ⇌ butanesulfonate [periplasm] | several | - | - | -
butanesulfonate transport via ABC system, periplasmatic | ATP [cytoplasm] + butanesulfonate [periplasm] + Water [cytoplasm] → ADP [cytoplasm] + butanesulfonate [cytoplasm] + proton [cytoplasm] + hydrogenphosphate [cytoplasm] | several | - | - | -
Benzamide transport via proton symport, periplasm | Benzamide [periplasm] + proton [periplasm] ⇌ Benzamide [cytoplasm] + proton [cytoplasm] | several | - | - | -
beta-glucuronidase reaction product export Benzoate, periplasmatic | benzoate [cytoplasm] → benzoate [periplasm] | several | - | - | -
benzoate diffusion extracellular to periplasm | benzoate [extracellular] ⇌ benzoate [periplasm] | several | - | - | -
chenodeoxycholate diffusion extracellular to periplasm | chenodeoxycholate [extracellular] ⇌ chenodeoxycholate [periplasm] | several | - | - | -
calcium(2+) diffusion extracellular to periplasm | calcium(2+) [extracellular] ⇌ calcium(2+) [periplasm] | several | 3.6.3.8 | - | -
Calcium transport via proton antiport, irreversible, periplasmatic | calcium(2+) [periplasm] + proton [cytoplasm] → calcium(2+) [cytoplasm] + proton [periplasm] | several | - | - | -
Cob(I)alamin diffusion extracellular to periplasm | Cob(I)alamin [extracellular] ⇌ Cob(I)alamin [periplasm] | several | - | - | -
Cob(1)alamin transport via ABC system, periplasmatic | ATP [cytoplasm] + Cob(I)alamin [periplasm] + Water [cytoplasm] → ADP [cytoplasm] + Cob(I)alamin [cytoplasm] + proton [cytoplasm] + hydrogenphosphate [cytoplasm] | several | 3.6.3.33 | - | -
Cobalamin secretion, periplasmatic | Cob(I)alamin [cytoplasm] → Cob(I)alamin [periplasm] | several | - | - | -
Cob(II)alamin diffusion extracellular to periplasm | Cob(II)alamin [extracellular] ⇌ Cob(II)alamin [periplasm] | several | - | - | -
Cob(II)alamin transport via ABC system, periplasmatic | ATP [cytoplasm] + Cob(II)alamin [periplasm] + Water [cytoplasm] → ADP [cytoplasm] + Cob(II)alamin [cytoplasm] + proton [cytoplasm] + hydrogenphosphate [cytoplasm] | several | - | - | -
cadmium transport out via ABC system, periplasmatic | ATP [cytoplasm] + Cadmium [cytoplasm] + Water [cytoplasm] → ADP [cytoplasm] + Cadmium [periplasm] + proton [cytoplasm] + hydrogenphosphate [cytoplasm] | several | - | - | -
Cadmium diffusion extracellular to periplasm | Cadmium [extracellular] ⇌ Cadmium [periplasm] | several | - | - | -
cellobiose diffusion extracellular to periplasm | cellobiose [extracellular] ⇌ cellobiose [periplasm] | several | - | - | -
cellobiose transport via PEPPyr PTS, periplasmatic | cellobiose [periplasm] + Phosphoenolpyruvate [cytoplasm] → 6-Phospho-beta-D-glucosyl-(1,4)-D-glucose [cytoplasm] + Pyruvate [cytoplasm] | several | - | - | -
L-cysteinylglycine diffusion extracellular to periplasm | L-cysteinylglycine [extracellular] ⇌ L-cysteinylglycine [periplasm] | several | - | - | -
L-cysteinylglycine transport via ABC system, periplasmatic | ATP [cytoplasm] + L-cysteinylglycine [periplasm] + Water [cytoplasm] → ADP [cytoplasm] + L-cysteinylglycine [cytoplasm] + proton [cytoplasm] + hydrogenphosphate [cytoplasm] | several | - | - | -
Chloramphenicol diffusion extracellular to periplasm | Chloramphenicol [extracellular] ⇌ Chloramphenicol [periplasm] | several | - | - | -
Cholate diffusion extracellular to periplasm | Cholate [extracellular] ⇌ Cholate [periplasm] | several | - | - | -
Choline diffusion extracellular to periplasm | Choline [extracellular] ⇌ Choline [periplasm] | several | - | - | -
choline transport via proton symport, reversible, periplasmatic | Choline [periplasm] + proton [periplasm] ⇌ Choline [cytoplasm] + proton [cytoplasm] | several | - | - | -
Citrate diffusion extracellular to periplasm | Citrate [extracellular] ⇌ Citrate [periplasm] | several | - | - | -
citrate transport in via proton symport, periplasmatic | Citrate [periplasm] + proton [periplasm] → Citrate [cytoplasm] + proton [cytoplasm] | several | - | - | -
iron (III) dicitrate transport via ABC system, periplasmatic | ATP [cytoplasm] + 2 Citrate [periplasm] + Fe3+ [periplasm] + Water [cytoplasm] → ADP [cytoplasm] + 2 Citrate [cytoplasm] + Fe3+ [cytoplasm] + proton [cytoplasm] + hydrogenphosphate [cytoplasm] | several | - | - | -
Chloride diffusion extracellular to periplasm | Chloride [extracellular] ⇌ Chloride [periplasm] | several | - | - | -
Major Facilitator(MFS) TCDB:2.A.1.14.6, periplasmatic | Chloride [periplasm] ⇌ Chloride [cytoplasm] | several | - | - | -
carbon dioxide diffusion extracellular to periplasm | Carbon dioxide [extracellular] ⇌ Carbon dioxide [periplasm] | several | - | - | -
CO2 Transporter via Diffusion, periplasmatic | Carbon dioxide [periplasm] ⇌ Carbon dioxide [cytoplasm] | several | - | - | -
Co2+ diffusion extracellular to periplasm | Co2+ [extracellular] ⇌ Co2+ [periplasm] | several | - | - | -
cobalt transport in/out via permease (no H+), periplasmatic | Co2+ [cytoplasm] ⇌ Co2+ [periplasm] | several | - | - | -
cytosine diffusion extracellular to periplasm | cytosine [extracellular] ⇌ cytosine [periplasm] | several | - | - | -
cytosine transport in via proton symport, periplasmatic | cytosine [periplasm] + proton [periplasm] → cytosine [cytoplasm] + proton [cytoplasm] | several | - | - | -
Cu2+ diffusion extracellular to periplasm | Cu2+ [extracellular] ⇌ Cu2+ [periplasm] | several | - | - | -
Copper transport via ABC system, periplasmatic | ATP [cytoplasm] + Cu2+ [periplasm] + Water [cytoplasm] → ADP [cytoplasm] + Cu2+ [cytoplasm] + proton [cytoplasm] + hydrogenphosphate [cytoplasm] | several | - | - | -
Copper export via ATPase, periplasmatic | ATP [cytoplasm] + Cu2+ [cytoplasm] + Water [cytoplasm] → ADP [cytoplasm] + Cu2+ [periplasm] + proton [cytoplasm] + hydrogenphosphate [cytoplasm] | several | - | - | -
Cytidine diffusion extracellular to periplasm | Cytidine [extracellular] ⇌ Cytidine [periplasm] | several | - | - | -
Cytidine Transport in via Proton Symport, Reversible, periplasmatic | Cytidine [periplasm] + proton [periplasm] ⇌ Cytidine [cytoplasm] + proton [cytoplasm] | several | - | - | -
Clonazepam diffusion extracellular to periplasm | Clonazepam [extracellular] ⇌ Clonazepam [periplasm] | several | - | - | -
diacetyl transport out via proton antiport, periplasmatic | Diacetyl [cytoplasm] + proton [periplasm] → Diacetyl [periplasm] + proton [cytoplasm] | several | - | - | -
Diacetyl diffusion extracellular to periplasm | Diacetyl [extracellular] ⇌ Diacetyl [periplasm] | several | - | - | -
2-deoxyadenosine diffusion extracellular to periplasm | 2-deoxyadenosine [extracellular] ⇌ 2-deoxyadenosine [periplasm] | several | - | - | -
deoxyadenosine transport in via proton symport reversible, periplasmatic | 2-deoxyadenosine [periplasm] + proton [periplasm] ⇌ 2-deoxyadenosine [cytoplasm] + proton [cytoplasm] | several | - | - | -
deoxycholic acid diffusion extracellular to periplasm | deoxycholic acid [extracellular] ⇌ deoxycholic acid [periplasm] | several | - | - | -
Deoxycytidine diffusion extracellular to periplasm | Deoxycytidine [extracellular] ⇌ Deoxycytidine [periplasm] | several | - | - | -
deoxycytidine transport in via proton symport reversible, periplasmatic | Deoxycytidine [periplasm] + proton [periplasm] ⇌ Deoxycytidine [cytoplasm] + proton [cytoplasm] | several | - | - | -
Gemcitabine diffusion extracellular to periplasm | Gemcitabine [extracellular] ⇌ Gemcitabine [periplasm] | several | - | - | -
Cytidine Deaminase (Gemcitabine), periplasmatic | Gemcitabine + Water + proton → 2,2-Difluorodeoxyuridine + Ammonium | periplasm | - | - | -
2,2-Difluorodeoxyuridine diffusion extracellular to periplasm | 2,2-Difluorodeoxyuridine [extracellular] ⇌ 2,2-Difluorodeoxyuridine [periplasm] | several | - | - | -
glycochenodeoxycholate diffusion extracellular to periplasm | glycochenodeoxycholate [extracellular] ⇌ glycochenodeoxycholate [periplasm] | several | - | - | -
Deoxyguanosine diffusion extracellular to periplasm | Deoxyguanosine [extracellular] ⇌ Deoxyguanosine [periplasm] | several | - | - | -
deoxyguanosine transport in via proton symport, periplasmatic | Deoxyguanosine [periplasm] + proton [periplasm] → Deoxyguanosine [cytoplasm] + proton [cytoplasm] | several | - | - | -
2,3-dihydroxicinnamic acid diffusion extracellular to periplasm | 2,3-dihydroxicinnamic acid [extracellular] ⇌ 2,3-dihydroxicinnamic acid [periplasm] | several | - | - | -
2,3-dihydroxicinnamic acid transport in via proton symport reversible, periplasmatic | 2,3-dihydroxicinnamic acid [periplasm] + proton [periplasm] ⇌ 2,3-dihydroxicinnamic acid [cytoplasm] + proton [cytoplasm] | several | - | - | -
3-(2,3-Dihydroxyphenyl)propanoate diffusion extracellular to periplasm | 3-(2,3-Dihydroxyphenyl)propanoate [extracellular] ⇌ 3-(2,3-Dihydroxyphenyl)propanoate [periplasm] | several | - | - | -
3-(2,3-Dihydroxyphenyl)propanoate transport in via proton symport reversible, periplasmatic | 3-(2,3-Dihydroxyphenyl)propanoate [periplasm] + proton [periplasm] ⇌ 3-(2,3-Dihydroxyphenyl)propanoate [cytoplasm] + proton [cytoplasm] | several | - | - | -
Deoxyinosine diffusion extracellular to periplasm | Deoxyinosine [extracellular] ⇌ Deoxyinosine [periplasm] | several | - | - | -
deoxyinosine transport in via proton symport, periplasmatic | Deoxyinosine [periplasm] + proton [periplasm] → Deoxyinosine [cytoplasm] + proton [cytoplasm] | several | - | - | -
Dimethyl sulfoxide diffusion extracellular to periplasm | Dimethyl sulfoxide [extracellular] ⇌ Dimethyl sulfoxide [periplasm] | several | - | - | -
Dimethyl sulfide diffusion extracellular to periplasm | Dimethyl sulfide [extracellular] ⇌ Dimethyl sulfide [periplasm] | several | - | - | -
2-deoxy-D-ribose diffusion extracellular to periplasm | 2-deoxy-D-ribose [extracellular] ⇌ 2-deoxy-D-ribose [periplasm] | several | - | - | -
Deoxyribose transport via ABC system, periplasmatic | ATP [cytoplasm] + 2-deoxy-D-ribose [periplasm] + Water [cytoplasm] → ADP [cytoplasm] + 2-deoxy-D-ribose [cytoplasm] + proton [cytoplasm] + hydrogenphosphate [cytoplasm] | several | - | - | -
Deoxyuridine diffusion extracellular to periplasm | Deoxyuridine [extracellular] ⇌ Deoxyuridine [periplasm] | several | - | - | -
deoxyuridine transport in via proton symport, periplasmatic | Deoxyuridine [periplasm] + proton [periplasm] → Deoxyuridine [cytoplasm] + proton [cytoplasm] | several | - | - | -
etha[c] diffusion extracellular to periplasm | Ethanolamine [extracellular] ⇌ Ethanolamine [periplasm] | several | - | - | -
Ethanolamine transport in via proton symport, periplasmatic | Ethanolamine [periplasm] + proton [periplasm] → Ethanolamine [cytoplasm] + proton [cytoplasm] | several | - | - | -
ethanesulfonate diffusion extracellular to periplasm | ethanesulfonate [extracellular] ⇌ ethanesulfonate [periplasm] | several | - | - | -
ethanesulfonate transport via ABC system, periplasmatic | ATP [cytoplasm] + ethanesulfonate [periplasm] + Water [cytoplasm] → ADP [cytoplasm] + ethanesulfonate [cytoplasm] + proton [cytoplasm] + hydrogenphosphate [cytoplasm] | several | - | - | -
ethanol diffusion extracellular to periplasm | Ethanol [extracellular] ⇌ Ethanol [periplasm] | several | - | - | -
ethanol reversible transport via proton symport, periplasmatic | Ethanol [periplasm] + proton [periplasm] ⇌ Ethanol [cytoplasm] + proton [cytoplasm] | several | - | - | -